A KEGG organism pathway
Organism: Mycobacterium marinum E11 (Prokaryotes > Bacteria > Actinomycetota > Mycobacterium)
Genes are placed on KEGG's reference pathway by orthology. The organism may not use every step.

[Reactions]
  L-Asparagine => L-Aspartate. L-Asparagine + H2O <=> L-Aspartate + Ammonia (R00485, EC 3.5.1.1). Catalysed by L-asparaginase: ansA (MMARE11_22820).
  3-Cyano-L-alanine => gamma-Glutamyl-beta-cyanoalanine. 3-Cyano-L-alanine + L-Glutamate <=> gamma-Glutamyl-beta-cyanoalanine + H2O (R03970, EC 2.3.2.2). Catalysed by gamma-glutamyltranspeptidase / glutathione hydrolase: ggtB (MMARE11_36200), ggtA (MMARE11_47300).
  3-Aminopropiononitrile => gamma-Glutamyl-beta-aminopropiononitrile. 3-Aminopropiononitrile + L-Glutamate <=> gamma-Glutamyl-beta-aminopropiononitrile + H2O (R03971, EC 2.3.2.2). Catalysed by gamma-glutamyltranspeptidase / glutathione hydrolase: ggtB, ggtA.
  Dhurrin => (S)-4-Hydroxymandelonitrile. Dhurrin + H2O <=> (S)-4-Hydroxymandelonitrile + beta-D-Glucose (R10035, EC 3.2.1.21). Catalysed by beta-glucosidase: bglS (MMARE11_03930).
  Glycine <=> L-Serine. 5,10-Methylenetetrahydrofolate + Glycine + H2O <=> Tetrahydrofolate + L-Serine (R00945, EC 2.1.2.1). Catalysed by glycine hydroxymethyltransferase: glyA2 (MMARE11_01910), glyA1 (MMARE11_41950).
  Prunasin => Mandelonitrile. Prunasin + H2O <=> Mandelonitrile + D-Glucose (R02558, EC 3.2.1.21). Catalysed by beta-glucosidase: bglS.
  Amygdalin => Prunasin. Prunasin + D-Glucose <=> Amygdalin + H2O (R02985, EC 3.2.1.21). Catalysed by beta-glucosidase: bglS.
  Lotaustralin => (2R)-2-Hydroxy-2-methylbutanenitrile. Lotaustralin + H2O <=> (2R)-2-Hydroxy-2-methylbutanenitrile + beta-D-Glucose (R10039, EC 3.2.1.21). Catalysed by beta-glucosidase: bglS.
  Linamarin => Acetone cyanohydrin. Linamarin + H2O <=> Acetone cyanohydrin + beta-D-Glucose (R10040, EC 3.2.1.21). Catalysed by beta-glucosidase: bglS.

[Compounds on the reference map, across all species]
Ammonia; Glycine; L-Aspartate; L-Serine; L-Phenylalanine; L-Tyrosine; L-Cysteine; L-Asparagine; L-Valine; Glutamate; L-Isoleucine; Formamide; Mandelonitrile; Prunasin; Hydrogen cyanide; Alanine; Linamarin; 3-Cyano-L-alanine; Acetone cyanohydrin; N-Hydroxy-L-tyrosine; (E)-2-Methylpropanal oxime; (S)-4-Hydroxymandelonitrile; (E)-4-Hydroxyphenylacetaldoxime; Dhurrin; 3-Aminopropiononitrile; gamma-Glutamyl-beta-cyanoalanine; alpha-Aminopropiononitrile; gamma-Amino-gamma-cyanobutanoate; gamma-Glutamyl-beta-aminopropiononitrile; Amygdalin; Lotaustralin; N,N-Dihydroxy-L-tyrosine; Phenylacetonitrile; (Z)-Phenylacetaldehyde oxime; (2R)-2-Hydroxy-2-methylbutanenitrile; (E)-2-Methylbutanal oxime; N-Hydroxy-L-phenylalanine; (E)-Phenylacetaldoxime; N,N-Dihydroxy-L-phenylalanine; N-Hydroxy-L-isoleucine; N,N-Dihydroxy-L-isoleucine; (Z)-2-Methylbutanal oxime; N-Hydroxy-L-valine; N,N-Dihydroxy-L-valine; (Z)-2-Methylpropanal oxime

The pathway described above: Cyanoamino acid metabolism - Mycobacterium marinum E11
KEGG pathway mmae00460
Class: Metabolism > Metabolism of other amino acids

[Related pathways]
  Alanine, aspartate and glutamate metabolism; Glycine, serine and threonine metabolism; Cysteine and methionine metabolism; Valine, leucine and isoleucine biosynthesis; Tyrosine metabolism; Phenylalanine metabolism; beta-Alanine metabolism; Selenocompound metabolism; D-Amino acid metabolism; Glutathione metabolism; Nitrogen metabolism
